Purine and Pyrimidine Biosynthesis in Geobacter sulfurreducens KN400
Subsystem of Geobacter sulfurreducens KN400 (jmcamza/biotech-strains-gems), a genome-scale metabolic model of Geobacter sulfurreducens KN400. It holds 22 reactions and 22 genes.
The model file names no subsystems; reactions are grouped by the subsystem or pathway that their identifiers have in BiGG, VMH, KEGG or MetaCyc, so a group may be only a fragment of its pathway.

- L-Aspartate + GTP + IMP => N6-(1,2-Dicarboxyethyl)-AMP + GDP + 2 H+ + Phosphate in the cytosol. Adenylosuccinate synthase (EC 6.3.4.4), encoded by WP_010943920.1.
- N6-(1,2-Dicarboxyethyl)-AMP <=> AMP + Fumarate in the cytosol. Adenylsuccinate lyase (EC 4.3.2.2), encoded by WP_010942277.1.
- (S)-2-[5-Amino-1-(5-phospho-D-ribosyl)imidazole-4-carboxamido]succinate <=> 5-Amino-1-(5-Phospho-D-ribosyl)imidazole-4-carboxamide + Fumarate in the cytosol. Adenylosuccinate lyase (EC 4.3.2.2), encoded by WP_010942277.1.
- 10-Formyltetrahydrofolate + 5-Amino-1-(5-Phospho-D-ribosyl)imidazole-4-carboxamide <=> 5-Formamido-1-(5-phospho-D-ribosyl)imidazole-4-carboxamide + 5,6,7,8-Tetrahydrofolate in the cytosol. Phosphoribosylaminoimidazolecarboxamide formyltransferase (EC 2.1.2.3), encoded by WP_014551359.1.
- H2O + IMP <=> 5-Formamido-1-(5-phospho-D-ribosyl)imidazole-4-carboxamide in the cytosol. IMP cyclohydrolase (EC 3.5.4.10), encoded by WP_014551359.1.
- 10-Formyltetrahydrofolate + N1-(5-Phospho-D-ribosyl)glycinamide <=> N2-Formyl-N1-(5-phospho-D-ribosyl)glycinamide + H+ + 5,6,7,8-Tetrahydrofolate in the cytosol. Phosphoribosylglycinamide formyltransferase (EC 2.1.2.2), encoded by WP_010942403.1.
- ATP + N2-Formyl-N1-(5-phospho-D-ribosyl)glycinamide + L-Glutamine + H2O => ADP + 2-(Formamido)-N1-(5-phospho-D-ribosyl)acetamidine + L-Glutamate + H+ + Phosphate in the cytosol. Phosphoribosylformylglycinamidine synthase (EC 6.3.5.3), encoded by WP_010942279.1 and WP_010942280.1.
- ATP + 2-(Formamido)-N1-(5-phospho-D-ribosyl)acetamidine => ADP + 5-amino-1-(5-phospho-D-ribosyl)imidazole + 2 H+ + Phosphate in the cytosol. Phosphoribosylaminoimidazole synthase (EC 6.3.3.1), encoded by WP_010942402.1.
- 5-amino-1-(5-phospho-D-ribosyl)imidazole + ATP + Bicarbonate => 5-phosphoribosyl-5-carboxyaminoimidazole + ADP + H+ + Phosphate in the cytosol. Phosphoribosylaminoimidazole carboxylase (EC 6.3.4.18), encoded by WP_010940816.1.
- 5-amino-1-(5-phospho-D-ribosyl)imidazole-4-carboxylate <=> 5-phosphoribosyl-5-carboxyaminoimidazole in the cytosol. Phosphoribosylaminoimidazole carboxylase (mutase rxn) (EC 5.4.99.18), encoded by WP_010940816.1.
- L-Aspartate + Carbamoyl phosphate => N-Carbamoyl-L-aspartate + H+ + Phosphate in the cytosol. Aspartate carbamoyltransferase (EC 2.1.3.2), encoded by WP_010941926.1.
- (S)-Dihydroorotate + H2O <=> N-Carbamoyl-L-aspartate + H+ in the cytosol. Dihydroorotase (EC 3.5.2.3), encoded by WP_014551568.1.
- ATP + L-Glutamine + H2O + UTP => ADP + CTP + L-Glutamate + 2 H+ + Phosphate in the cytosol. CTP synthase (glutamine) (EC 6.3.4.2), encoded by WP_010942540.1.
- (S)-Dihydroorotate + Menaquinone 8 => Menaquinol 8 + Orotate in the cytosol. Dihydroorotic acid (menaquinone-8), encoded by WP_010942399.1 and WP_010942400.1.
- Orotidine 5'-phosphate + Diphosphate <=> Orotate + 5-Phospho-alpha-D-ribose 1-diphosphate in the cytosol. Orotate phosphoribosyltransferase (EC 2.4.2.10), encoded by WP_010942282.1.
- L-Glutamine + H2O + 5-Phospho-alpha-D-ribose 1-diphosphate => L-Glutamate + Diphosphate + 5-Phospho-beta-D-ribosylamine in the cytosol. Glutamine phosphoribosyldiphosphate amidotransferase (EC 2.4.2.14), encoded by WP_010942281.1.
- ATP + Glycine + 5-Phospho-beta-D-ribosylamine <=> ADP + N1-(5-Phospho-D-ribosyl)glycinamide + H+ + Phosphate in the cytosol. Phosphoribosylglycinamide synthase (EC 6.3.4.13), encoded by WP_014551360.1.
- H2O + IMP + Nicotinamide adenine dinucleotide => H+ + Nicotinamide adenine dinucleotide - reduced + Xanthosine 5'-phosphate in the cytosol. IMP dehydrogenase (EC 1.1.1.205), encoded by WP_010942653.1 or WP_010942835.1.
- ATP + Ammonium + Xanthosine 5'-phosphate => AMP + GMP + 2 H+ + Diphosphate in the cytosol. GMP synthase (EC 6.3.5.2), encoded by WP_014551478.1.
- ATP + L-Glutamine + H2O + Xanthosine 5'-phosphate => AMP + L-Glutamate + GMP + 2 H+ + Diphosphate in the cytosol. GMP synthase (EC 6.3.5.2), encoded by WP_014551478.1 or WP_014551755.1.
- H+ + Orotidine 5'-phosphate => CO2 + UMP in the cytosol. Orotidine-5'-phosphate decarboxylase (EC 4.1.1.23), encoded by WP_010942107.1.
- 5-amino-1-(5-phospho-D-ribosyl)imidazole-4-carboxylate + L-Aspartate + ATP => (S)-2-[5-Amino-1-(5-phospho-D-ribosyl)imidazole-4-carboxamido]succinate + ADP + H+ + Phosphate in the cytosol. Phosphoribosylaminoimidazolesuccinocarboxamide synthase (EC 6.3.2.6), encoded by WP_010942733.1.